AGORA2 Bacteroides nov ERR2221405: Pentose and glucuronate interconversions
Organism: Bacteroides nov ERR2221405
12 reactions and 13 genes.

1. arabinose-5-phosphate isomerase (A5PISO), EC 5.3.1.13
   D-ribulose 5-phosphate(2-) <=> D-Arabinose 5-phosphate  (cytosol)
   Genes: ERR2221405.contigs.RAST.CDS.708
   MetaNetX MNXR300

2. altronate hydrolase (ALTRH), EC 4.2.1.7
   D-Altronate => 2-Dehydro-3-deoxy-D-gluconate + H2O  (cytosol)
   Genes: ERR2221405.contigs.RAST.CDS.609
   MetaNetX MNXR686

3. 2-dehydro-3-deoxygluconokinase (DDGLK), EC 2.7.1.178, 2.7.1.45
   2-Dehydro-3-deoxy-D-gluconate + ATP => 2-Dehydro-3-deoxy-D-gluconate 6-phosphate + ADP + H+  (cytosol)
   Genes: ERR2221405.contigs.RAST.CDS.611

4. L-arabinose isomerase (ARAI), EC 5.3.1.4
   L-arabinose <=> L-Ribulose  (cytosol)
   Genes: ERR2221405.contigs.RAST.CDS.3297
   MetaNetX MNXR5440

5. glucuronate isomerase (D-glucuronate) (GUI1), EC 5.3.1.12
   D-glucuronate <=> D-Fructuronate  (cytosol)
   Genes: ERR2221405.contigs.RAST.CDS.3161
   MetaNetX MNXR2849

6. Mannonate oxidoreductase (MANAO), EC 1.1.1.57
   D-Mannonate + NAD+ <=> D-Fructuronate + H+ + NADH  (cytosol)
   Genes: ERR2221405.contigs.RAST.CDS.4978 or ERR2221405.contigs.RAST.CDS.3476
   MetaNetX MNXR3421

7. glucuronate isomerase (D-galacturonate) (GUI2), EC 5.3.1.12
   D-Galacturonate <=> D-Tagaturonate  (cytosol)
   Genes: ERR2221405.contigs.RAST.CDS.3161
   MetaNetX MNXR84894

8. tagaturonate reductase (TAGURr), EC 1.1.1.58
   D-Altronate + NAD+ <=> H+ + NADH + D-Tagaturonate  (cytosol)
   Genes: ERR2221405.contigs.RAST.CDS.3159
   MetaNetX MNXR4977

9. D-mannonate hydrolyase (MNNH), EC 4.2.1.8
   D-Mannonate => 2-Dehydro-3-deoxy-D-gluconate + H2O  (cytosol)
   Genes: ERR2221405.contigs.RAST.CDS.4979 or ERR2221405.contigs.RAST.CDS.3477
   MetaNetX MNXR3617

10. L-ribulose-phosphate 4-epimerase (RBP4E), EC 5.1.3.4
   L-Ribulose 5-phosphate <=> D-xylulose 5-phosphate(2-)  (cytosol)
   Genes: ERR2221405.contigs.RAST.CDS.3296
   MetaNetX MNXR4588

11. Rhamnulokinase (RMK2), EC 2.7.1.5
   ATP + L-xylulose <=> ADP + H+ + L-Xylulose 1-phosphate  (cytosol)
   Genes: ERR2221405.contigs.RAST.CDS.4250
   MetaNetX MNXR73818

12. xylose isomerase (XYLI1), EC 5.3.1.5
   aldehydo-D-xylose <=> D-xylulose  (cytosol)
   Genes: ERR2221405.contigs.RAST.CDS.3180
   MetaNetX MNXR93714

Genes: ERR2221405.contigs.RAST.CDS.708, ERR2221405.contigs.RAST.CDS.609, ERR2221405.contigs.RAST.CDS.3297, ERR2221405.contigs.RAST.CDS.611, ERR2221405.contigs.RAST.CDS.3161, ERR2221405.contigs.RAST.CDS.4978, ERR2221405.contigs.RAST.CDS.3476, ERR2221405.contigs.RAST.CDS.4979, ERR2221405.contigs.RAST.CDS.3477, ERR2221405.contigs.RAST.CDS.3296, ERR2221405.contigs.RAST.CDS.4250, ERR2221405.contigs.RAST.CDS.3159, ERR2221405.contigs.RAST.CDS.3180